Glyoxylate Metabolism in an organism or community that the file does not name
Subsystem of GCF_001421785 (apachecolab/GEM-Generation-Pipeline), a genome-scale metabolic model of an organism or community that the file does not name. It holds 3 reactions and 1 gene.
The model file names no subsystems; reactions are grouped by the subsystem or pathway that their identifiers have in BiGG, VMH, KEGG or MetaCyc, so a group may be only a fragment of its pathway.

1. Dehydroglycine Hydratase (DHGLYH)
   Dehydroglycine + H2O + H+ → Glyoxylate + Ammonium  (cytosol)
   Genes: none (spontaneous)

2. Glycolate dehydrogenase (NADP) (GLYCLTDy), EC 1.1.1.79
   Glyoxylate + H+ + Nicotinamide adenine dinucleotide phosphate - reduced → Glycolate + Nicotinamide adenine dinucleotide phosphate  (cytosol)
   Genes: WP_056424150.1

3. Glycerate kinase (GLYCK), EC 2.7.1.31
   ATP + (R)-Glycerate → 3-Phospho-D-glycerate + ADP + H+  (cytosol)